One subsystem of EMBL GEMs Streptococcus parauberis KCTC 11537, a genome-scale metabolic model of Streptococcus parauberis KCTC 11537: 3 reactions and 4 genes.
The model file names no subsystems; reactions are grouped by the subsystem or pathway that their identifiers have in BiGG, VMH, KEGG or MetaCyc, so a group may be only a fragment of its pathway.

reaction | equation | compartment | EC | gene rule | PMID
Methylglyoxal synthase | Dihydroxyacetone phosphate -> Methylglyoxal + Phosphate | cytosol | 4.2.3.3 | WP_003104256.1 (can also be spontaneous) | -
Lactoylglutathione lyase | Reduced glutathione + Methylglyoxal -> (R)-S-Lactoylglutathione | cytosol | 4.4.1.5 | WP_003102359.1 or WP_013793903.1 | -
Hydroxyacylglutathione hydrolase | H2O + (R)-S-Lactoylglutathione -> Reduced glutathione + H+ + D-Lactate | cytosol | 3.1.2.6 | WP_003106425.1 | -

Genes: WP_003106425.1, WP_003102359.1, WP_013793903.1, WP_003104256.1

Subsystem: Methylglyoxal Metabolism